Purine catabolism in Odoribacter splanchnicus
Subsystem of Odoribacter_splanchnicus_1651_6_DSM_20712 (TobyL98/RP2_gutFBA), a genome-scale metabolic model of Odoribacter splanchnicus. It holds 9 reactions and 8 genes.

1. 5aizc decarboxylase
   proton + 5-amino-1-(5-phospho-D-ribosyl)imidazole-4-carboxylate => carbon dioxide + 5-amino-1-(5-phospho-D-ribosyl)imidazole  (cytosol)
   Genes: 709991.5.peg.2229

2. 5'-nucleotidase (IMP), EC 3.1.3.5, 3.1.3.99
   Water + IMP => hydrogenphosphate + Inosine  (cytosol)
   Genes: 709991.5.peg.1303 or 709991.5.peg.3605 or 709991.5.peg.3516

3. purine-nucleoside phosphorylase (Inosine), EC 2.4.2.1, 2.4.2.15
   hydrogenphosphate + Inosine <=> Hypoxanthine + alpha-D-Ribose 1-phosphate  (cytosol)
   Genes: 709991.5.peg.2146 or 709991.5.peg.3304

4. purine-nucleoside phosphorylase (Deoxyinosine), EC 2.4.2.1, 2.4.2.4
   hydrogenphosphate + Deoxyinosine <=> Hypoxanthine + 2-Deoxy-D-ribose 1-phosphate  (cytosol)
   Genes: 709991.5.peg.2146 or 709991.5.peg.3304

5. purine-nucleoside phosphorylase (Deoxyadenosine), EC 2.4.2.1
   hydrogenphosphate + 2-deoxyadenosine <=> Adenine + 2-Deoxy-D-ribose 1-phosphate  (cytosol)
   Genes: 709991.5.peg.2146 or 709991.5.peg.3304

6. purine-nucleoside phosphorylase (Deoxyguanosine), EC 2.4.2.1, 2.4.2.4
   hydrogenphosphate + Deoxyguanosine <=> 2-Deoxy-D-ribose 1-phosphate + Guanine  (cytosol)
   Genes: 709991.5.peg.2146 or 709991.5.peg.3304

7. guanine deaminase, EC 3.5.4.3
   proton + Water + Guanine => Ammonium + Xanthine  (cytosol)
   Genes: 709991.5.peg.482

8. Xanthine phosphoribosyltransferase, reversible
   Diphosphate + Xanthosine 5'-phosphate <=> 5-Phospho-alpha-D-ribose 1-diphosphate + Xanthine  (cytosol)
   Genes: 709991.5.peg.2230

9. purine-nucleoside phosphorylase (Guanosine), EC 2.4.2.1, 2.4.2.15
   hydrogenphosphate + Guanosine <=> Guanine + alpha-D-Ribose 1-phosphate  (cytosol)
   Genes: 709991.5.peg.2146 or 709991.5.peg.3304